One subsystem of 458253.0 (lanl/friendlyNets), a genome-scale metabolic model of uncultured Coprococcus sp.: 9 reactions and 5 genes.
The model file names no subsystems; reactions are grouped by the subsystem or pathway that their identifiers have in BiGG, VMH, KEGG or MetaCyc, so a group may be only a fragment of its pathway.

1. D-ribulose 5-phosphate formate-lyase (L-3,4-dihydroxybutan-2-one 4-phosphate-forming), EC 4.1.99.12
   D-Ribulose5-phosphate -> Formate + 3-4-dihydroxy-2-butanone4-phosphate + H+  (cytosol)
   Genes: SCH26180.1

2. 5-amino-6-(D-ribitylamino)uracil butanedionetransferase, EC 2.5.1.78
   4--1-D-Ribitylamino-5-aminouracil + 3-4-dihydroxy-2-butanone4-phosphate -> 6-7-Dimethyl-8--1-D-ribityllumazine + 2 H2O + Phosphate + H+  (cytosol)
   Genes: SCH26143.1

3. 6,7-Dimethyl-8-(1-D-ribityl)lumazine:6,7-dimethyl-8-(1-D-ribityl)lumazine 2,3-butanediyltransferase, EC 2.5.1.9
   H+ + 2 6-7-Dimethyl-8--1-D-ribityllumazine -> Riboflavin + 4--1-D-Ribitylamino-5-aminouracil  (cytosol)
   Genes: SCH26214.1

4. ATP:riboflavin 5'-phosphotransferase, EC 2.7.1.26
   Riboflavin + ATP -> FMN + ADP + H+  (cytosol)
   Genes: SCH42794.1

5. ATP:FMN adenylyltransferase, EC 2.7.7.2
   ATP + FMN -> FAD + PPi  (cytosol)
   Genes: SCH42794.1

6. GTP 7,8-8,9-dihydrolase (diphosphate-forming), EC 3.5.4.25
   GTP + 3 H2O -> 2,5-Diamino-6-(5'-phosphoribosylamino)-4-pyrimidineone + PPi + Formate + 3 H+  (cytosol)
   Genes: SCH26180.1

7. 2,5-Diamino-6-hydroxy-4-(5-phosphoribosylamino)-pyrimidine 2-aminohydrolase, EC 3.5.4.26
   H2O + H+ + 2,5-Diamino-6-(5'-phosphoribosylamino)-4-pyrimidineone -> 5-Amino-6--5-phosphoribosylaminouracil + NH3  (cytosol)
   Genes: SCH26255.1

8. 5-amino-6-(5-phosphoribitylamino)uracil:NADP+ 1'-oxidoreductase, EC 1.1.1.193
   5-Amino-6--5-phosphoribitylaminouracil + NADP <-> NADPH + H+ + 5-Amino-6--5-phosphoribosylaminouracil  (cytosol)
   Genes: SCH26255.1

9. 2,5-diamino-6-ribitylamino-4(3H)-pyrimidinone 5'-phosphate deaminase, EC 3.5.4.-
   2,5-diamino-6-ribitylamino-4(3H)-pyrimidinone 5'-phosphate + H2O + H+ -> NH3 + 5-Amino-6--5-phosphoribitylaminouracil  (cytosol)
   Genes: SCH26255.1

Genes: SCH26180.1, SCH42794.1, SCH26143.1, SCH26214.1, SCH26255.1

Subsystem: Riboflavin metabolism